Pathway: Metabolic pathways - Campylobacter corcagiensis (part 3 of 5)
KEGG pathway ccor01100
Organism: Campylobacter corcagiensis (Prokaryotes > Bacteria > Campylobacterota > Campylobacter)
Genes are placed on KEGG's reference pathway by orthology. The organism may not use every step.

[Reductive citrate cycle (Arnon-Buchanan cycle) (module M00173, partly present)]
6. Fumarate <=> Succinate. Reaction R02164 (frdA, frdB, frdC), as in step 8 of module M00009.
7. Succinate <=> Succinyl-CoA. Reaction R00405. No gene is listed for this step.
8. Succinyl-CoA <=> 2-Oxoglutarate. Reaction R01197 (oorA, oorB, oorD, oorC), as in the alternative to steps 4-5 of module M00009.
9. 2-Oxoglutarate <=> Isocitrate. Reaction R00267 (icd), as in step 3 of module M00010.
10. Isocitrate <=> cis-Aconitate. Reaction R01900 (acnB), as in step 2 of module M00010.
11. cis-Aconitate <=> Citrate. Reaction R01325 (acnB), as in step 2 of module M00010.
12. Citrate <=> (3S)-Citryl-CoA. Reaction R01322. No gene is listed for this step.
13. (3S)-Citryl-CoA <=> Oxaloacetate + Acetyl-CoA. Reaction R00354. No gene is listed for this step.

[Histidine biosynthesis, PRPP => histidine (module M00026, partly present)]
1. 5-Phospho-alpha-D-ribose 1-diphosphate <=> 1-(5-Phospho-D-ribosyl)-ATP. 1-(5-Phospho-D-ribosyl)-ATP + Diphosphate <=> ATP + 5-Phospho-alpha-D-ribose 1-diphosphate (R01071, EC 2.4.2.17). Catalysed by ATP phosphoribosyltransferase: hisG(S) (CCORG_0274).
2. 1-(5-Phospho-D-ribosyl)-ATP <=> Phosphoribosyl-AMP. 1-(5-Phospho-D-ribosyl)-ATP + H2O <=> Phosphoribosyl-AMP + Diphosphate (R04035, EC 3.6.1.31). Catalysed by phosphoribosyl-AMP cyclohydrolase / phosphoribosyl-ATP pyrophosphohydrolase: hisIE (CCORG_0138).
3. Phosphoribosyl-AMP <=> 5-(5-Phospho-D-ribosylaminoformimino)-1-(5-phosphoribosyl)-imidazole-4-carboxamide. Phosphoribosyl-AMP + H2O <=> 5-(5-Phospho-D-ribosylaminoformimino)-1-(5-phosphoribosyl)-imidazole-4-carboxamide (R04037, EC 3.5.4.19). Catalysed by phosphoribosyl-AMP cyclohydrolase / phosphoribosyl-ATP pyrophosphohydrolase: hisIE.
4. 5-(5-Phospho-D-ribosylaminoformimino)-1-(5-phosphoribosyl)-imidazole-4-carboxamide <=> N-(5'-Phospho-D-1'-ribulosylformimino)-5-amino-1-(5''-phospho-D-ribosyl)-4-imidazolecarboxamide (R04640, EC 5.3.1.16). Catalysed by phosphoribosylformimino-5-aminoimidazole carboxamide ribotide isomerase: hisA (CCORG_0301).
5. N-(5'-Phospho-D-1'-ribulosylformimino)-5-amino-1-(5''-phospho-D-ribosyl)-4-imidazolecarboxamide <=> D-erythro-1-(Imidazol-4-yl)glycerol 3-phosphate. N-(5'-Phospho-D-1'-ribulosylformimino)-5-amino-1-(5''-phospho-D-ribosyl)-4-imidazolecarboxamide + L-Glutamine <=> D-erythro-1-(Imidazol-4-yl)glycerol 3-phosphate + 1-(5'-Phosphoribosyl)-5-amino-4-imidazolecarboxamide + L-Glutamate (R04558, EC 4.3.2.10). Catalysed by imidazole glycerol-phosphate synthase subunit HisF: hisF (CCORG_0018).
6. D-erythro-1-(Imidazol-4-yl)glycerol 3-phosphate <=> 3-(Imidazol-4-yl)-2-oxopropyl phosphate. D-erythro-1-(Imidazol-4-yl)glycerol 3-phosphate <=> 3-(Imidazol-4-yl)-2-oxopropyl phosphate + H2O (R03457, EC 4.2.1.19). Catalysed by imidazoleglycerol-phosphate dehydratase: hisB (CCORG_0582).
7. 3-(Imidazol-4-yl)-2-oxopropyl phosphate <=> L-Histidinol phosphate. L-Histidinol phosphate + 2-Oxoglutarate <=> 3-(Imidazol-4-yl)-2-oxopropyl phosphate + L-Glutamate (R03243, EC 2.6.1.9). Catalysed by histidinol-phosphate aminotransferase: hisC (CCORG_0192).
8. L-Histidinol phosphate <=> L-Histidinol. Reaction R03013. No gene is listed for this step.
9. L-Histidinol <=> L-Histidinal. L-Histidinol + NAD+ <=> L-Histidinal + NADH + H+ (R03012, EC 1.1.1.23). Catalysed by histidinol dehydrogenase: hisD (CCORG_0999).
10. L-Histidinal <=> L-Histidine. L-Histidinal + H2O + NAD+ <=> L-Histidine + NADH + H+ (R01163, EC 1.1.1.23). Catalysed by histidinol dehydrogenase: hisD.

[KDO2-lipid A biosynthesis, Raetz pathway, LpxL-LpxM type (module M00060, partly present)]
1. UDP-N-acetyl-alpha-D-glucosamine <=> UDP-3-O-(3-hydroxytetradecanoyl)-N-acetylglucosamine. (3R)-3-Hydroxytetradecanoyl-[acyl-carrier protein] + UDP-N-acetyl-alpha-D-glucosamine <=> Acyl-carrier protein + UDP-3-O-(3-hydroxytetradecanoyl)-N-acetylglucosamine (R04567, EC 2.3.1.129). Catalysed by UDP-N-acetylglucosamine acyltransferase: lpxA (CCORG_0145).
2. UDP-3-O-(3-hydroxytetradecanoyl)-N-acetylglucosamine <=> UDP-3-O-(3-hydroxytetradecanoyl)-D-glucosamine. UDP-3-O-(3-hydroxytetradecanoyl)-N-acetylglucosamine + H2O <=> UDP-3-O-(3-hydroxytetradecanoyl)-D-glucosamine + Acetate (R04587, EC 3.5.1.108). Catalysed by UDP-3-O-[3-hydroxymyristoyl] N-acetylglucosamine deacetylase: lpxC (CCORG_0413).
3. UDP-3-O-(3-hydroxytetradecanoyl)-D-glucosamine <=> UDP-2,3-bis(3-hydroxytetradecanoyl)glucosamine. UDP-3-O-(3-hydroxytetradecanoyl)-D-glucosamine + (3R)-3-Hydroxytetradecanoyl-[acyl-carrier protein] <=> UDP-2,3-bis(3-hydroxytetradecanoyl)glucosamine + Acyl-carrier protein (R04550, EC 2.3.1.191). Catalysed by UDP-3-O-[3-hydroxymyristoyl] glucosamine N-acyltransferase: lpxD (CCORG_0816).
4. UDP-2,3-bis(3-hydroxytetradecanoyl)glucosamine <=> Lipid X. UDP-2,3-bis(3-hydroxytetradecanoyl)glucosamine + H2O <=> UMP + Lipid X (R04549, EC 3.6.1.54). Catalysed by UDP-2,3-diacylglucosamine hydrolase: CCORG_0183.
5. UDP-2,3-bis(3-hydroxytetradecanoyl)glucosamine + Lipid X <=> Lipid A disaccharide. UDP-2,3-bis(3-hydroxytetradecanoyl)glucosamine + Lipid X <=> UDP + Lipid A disaccharide (R04606, EC 2.4.1.182). Catalysed by lipid-A-disaccharide synthase: lpxB (CCORG_0180).
6. Lipid A disaccharide <=> 2,3,2'3'-Tetrakis(3-hydroxytetradecanoyl)-D-glucosaminyl-1,6-beta-D-glucosamine 1,4'-bisphosphate. ATP + Lipid A disaccharide <=> ADP + 2,3,2'3'-Tetrakis(3-hydroxytetradecanoyl)-D-glucosaminyl-1,6-beta-D-glucosamine 1,4'-bisphosphate (R04657, EC 2.7.1.130). Catalysed by tetraacyldisaccharide 4'-kinase: lpxK (CCORG_1013).
7. 2,3,2'3'-Tetrakis(3-hydroxytetradecanoyl)-D-glucosaminyl-1,6-beta-D-glucosamine 1,4'-bisphosphate <=> 3-Deoxy-D-manno-octulosonyl-lipid IV(A). 2,3,2'3'-Tetrakis(3-hydroxytetradecanoyl)-D-glucosaminyl-1,6-beta-D-glucosamine 1,4'-bisphosphate + CMP-3-deoxy-D-manno-octulosonate <=> 3-Deoxy-D-manno-octulosonyl-lipid IV(A) + CMP (R04658, EC 2.4.99.12). Catalysed by 3-deoxy-D-manno-octulosonic-acid transferase: kdtA (CCORG_0530).
8. 3-Deoxy-D-manno-octulosonyl-lipid IV(A) <=> KDO2-lipid IVA. 3-Deoxy-D-manno-octulosonyl-lipid IV(A) + CMP-3-deoxy-D-manno-octulosonate <=> KDO2-lipid IVA + CMP (R05074, EC 2.4.99.13). Catalysed by 3-deoxy-D-manno-octulosonic-acid transferase: kdtA.
9. KDO2-lipid IVA <=> Lauroyl-KDO2-lipid IV(A). Dodecanoyl-[acyl-carrier protein] + KDO2-lipid IVA <=> Lauroyl-KDO2-lipid IV(A) + Acyl-carrier protein (R05146, EC 2.3.1.241). Catalysed by Kdo2-lipid IVA lauroyltransferase/acyltransferase: waaM (CCORG_1226).
10. Lauroyl-KDO2-lipid IV(A) <=> KDO2-lipid A. Reaction R05075. No gene is listed for this step.

[Riboflavin biosynthesis, plants and bacteria, GTP => riboflavin/FMN/FAD (module M00125, partly present)]
1. GTP <=> 2,5-Diamino-6-(5-phospho-D-ribosylamino)pyrimidin-4(3H)-one. GTP + 4 H2O <=> Formate + 2,5-Diamino-6-(5-phospho-D-ribosylamino)pyrimidin-4(3H)-one + 2 Orthophosphate (R00425, EC 3.5.4.25). Catalysed by GTP cyclohydrolase II: ribA (CCORG_0382); 3,4-dihydroxy 2-butanone 4-phosphate synthase / GTP cyclohydrolase II: ribAB (CCORG_0635).
2. 2,5-Diamino-6-(5-phospho-D-ribosylamino)pyrimidin-4(3H)-one <=> 5-Amino-6-(5'-phosphoribosylamino)uracil. 2,5-Diamino-6-(5-phospho-D-ribosylamino)pyrimidin-4(3H)-one + H2O <=> 5-Amino-6-(5'-phosphoribosylamino)uracil + Ammonia (R03459, EC 3.5.4.26). Catalysed by diaminohydroxyphosphoribosylaminopyrimidine deaminase / 5-amino-6-(5-phosphoribosylamino)uracil reductase: ribD (CCORG_0429).
3. 5-Amino-6-(5'-phosphoribosylamino)uracil <=> 5-Amino-6-(5'-phospho-D-ribitylamino)uracil. 5-Amino-6-(5'-phospho-D-ribitylamino)uracil + NADP+ <=> 5-Amino-6-(5'-phosphoribosylamino)uracil + NADPH + H+ (R03458, EC 1.1.1.193). Catalysed by diaminohydroxyphosphoribosylaminopyrimidine deaminase / 5-amino-6-(5-phosphoribosylamino)uracil reductase: ribD.
4. 5-Amino-6-(5'-phospho-D-ribitylamino)uracil <=> 5-Amino-6-(1-D-ribitylamino)uracil. Reaction R07280. No gene is listed for this step.
5. New starting compound: D-Ribulose 5-phosphate <=> L-3,4-Dihydroxybutan-2-one 4-phosphate. D-Ribulose 5-phosphate <=> L-3,4-Dihydroxybutan-2-one 4-phosphate + Formate (R07281, EC 4.1.99.12). Catalysed by 3,4-dihydroxy 2-butanone 4-phosphate synthase / GTP cyclohydrolase II: ribAB.
6. 5-Amino-6-(1-D-ribitylamino)uracil + L-3,4-Dihydroxybutan-2-one 4-phosphate <=> 6,7-Dimethyl-8-(D-ribityl)lumazine. 5-Amino-6-(1-D-ribitylamino)uracil + L-3,4-Dihydroxybutan-2-one 4-phosphate <=> 6,7-Dimethyl-8-(D-ribityl)lumazine + 2 H2O + Orthophosphate (R04457, EC 2.5.1.78). Catalysed by 6,7-dimethyl-8-ribityllumazine synthase: ribH (CCORG_0329).
7. 6,7-Dimethyl-8-(D-ribityl)lumazine <=> Riboflavin. 2 6,7-Dimethyl-8-(D-ribityl)lumazine <=> Riboflavin + 5-Amino-6-(1-D-ribitylamino)uracil (R00066, EC 2.5.1.9). Catalysed by riboflavin synthase: ribE (CCORG_0369).
8. Riboflavin <=> FMN. ATP + Riboflavin <=> ADP + FMN (R00549, EC 2.7.1.26). Catalysed by riboflavin kinase / FMN adenylyltransferase: ribF (CCORG_1033).
9. FMN <=> FAD. ATP + FMN <=> Diphosphate + FAD (R00161, EC 2.7.7.2). Catalysed by riboflavin kinase / FMN adenylyltransferase: ribF.

[Glycolysis (Embden-Meyerhof pathway), glucose => pyruvate (module M00001, partly present)]
1. alpha-D-Glucose <=> alpha-D-Glucose 6-phosphate. Reaction R01786 or R02189 or R09085. No gene is listed for this step.
2. alpha-D-Glucose 6-phosphate <=> D-Fructose 6-phosphate (R13199, EC 5.3.1.9). Catalysed by glucose-6-phosphate isomerase: pgi (CCORG_1303).
3. D-Fructose 6-phosphate <=> D-Fructose 1,6-bisphosphate. Reaction R00756 or R05805. No gene is listed for this step.
4. D-Fructose 1,6-bisphosphate <=> Glycerone phosphate + D-Glyceraldehyde 3-phosphate. Reaction R01068 (fbaA), as in step 7 of module M00003.
5. Glycerone phosphate <=> D-Glyceraldehyde 3-phosphate. Reaction R01015 (tpiA), as in step 6 of module M00003.
6. D-Glyceraldehyde 3-phosphate <=> 3-Phospho-D-glyceroyl phosphate. Reaction R01061 (gapA), as in step 5 of module M00003.
7. 3-Phospho-D-glyceroyl phosphate <=> 3-Phospho-D-glycerate. Reaction R01512 (pgk), as in step 4 of module M00003.
8. 3-Phospho-D-glycerate <=> 2-Phospho-D-glycerate. Reaction R01518 (pgm), as in step 3 of module M00003.
9. 2-Phospho-D-glycerate <=> Phosphoenolpyruvate. Reaction R00658 (eno), as in step 2 of module M00003.
10. Phosphoenolpyruvate <=> Pyruvate. ATP + Pyruvate <=> ADP + Phosphoenolpyruvate (R00200, EC 2.7.1.40). Catalysed by pyruvate kinase: pykF (CCORG_0482).

[C5 isoprenoid biosynthesis, non-mevalonate pathway (module M00096, partly present)]
1. D-Glyceraldehyde 3-phosphate + Pyruvate <=> 1-Deoxy-D-xylulose 5-phosphate. Pyruvate + D-Glyceraldehyde 3-phosphate <=> 1-Deoxy-D-xylulose 5-phosphate + CO2 (R05636, EC 2.2.1.7). Catalysed by 1-deoxy-D-xylulose-5-phosphate synthase: dxs (CCORG_0193).
2. 1-Deoxy-D-xylulose 5-phosphate <=> 2-C-Methyl-D-erythritol 4-phosphate. 2-C-Methyl-D-erythritol 4-phosphate + NADP+ <=> 1-Deoxy-D-xylulose 5-phosphate + NADPH + H+ (R05688, EC 1.1.1.267). Catalysed by 1-deoxy-D-xylulose-5-phosphate reductoisomerase: dxr (CCORG_0173).
3. 2-C-Methyl-D-erythritol 4-phosphate <=> 4-(Cytidine 5'-diphospho)-2-C-methyl-D-erythritol. 2-C-Methyl-D-erythritol 4-phosphate + CTP <=> 4-(Cytidine 5'-diphospho)-2-C-methyl-D-erythritol + Diphosphate (R05633, EC 2.7.7.60). Catalysed by 2-C-methyl-D-erythritol 4-phosphate cytidylyltransferase / 2-C-methyl-D-erythritol 2,4-cyclodiphosphate synthase: ispDF (CCORG_1317).
4. 4-(Cytidine 5'-diphospho)-2-C-methyl-D-erythritol <=> 2-Phospho-4-(cytidine 5'-diphospho)-2-C-methyl-D-erythritol. 4-(Cytidine 5'-diphospho)-2-C-methyl-D-erythritol + ATP <=> 2-Phospho-4-(cytidine 5'-diphospho)-2-C-methyl-D-erythritol + ADP (R05634, EC 2.7.1.148). Catalysed by 4-diphosphocytidyl-2-C-methyl-D-erythritol kinase: ispE (CCORG_1160).
5. 2-Phospho-4-(cytidine 5'-diphospho)-2-C-methyl-D-erythritol <=> 2-C-Methyl-D-erythritol 2,4-cyclodiphosphate. 2-Phospho-4-(cytidine 5'-diphospho)-2-C-methyl-D-erythritol <=> 2-C-Methyl-D-erythritol 2,4-cyclodiphosphate + CMP (R05637, EC 4.6.1.12). Catalysed by 2-C-methyl-D-erythritol 4-phosphate cytidylyltransferase / 2-C-methyl-D-erythritol 2,4-cyclodiphosphate synthase: ispDF.
6. 2-C-Methyl-D-erythritol 2,4-cyclodiphosphate <=> 1-Hydroxy-2-methyl-2-butenyl 4-diphosphate. 2-C-Methyl-D-erythritol 2,4-cyclodiphosphate + 2 Reduced ferredoxin <=> 1-Hydroxy-2-methyl-2-butenyl 4-diphosphate + H2O + 2 Oxidized ferredoxin (R08689, EC 1.17.7.1). Catalysed by (E)-4-hydroxy-3-methylbut-2-enyl-diphosphate synthase: ispG (CCORG_1277). Alternatively: 1-Hydroxy-2-methyl-2-butenyl 4-diphosphate + H2O + Oxidized flavodoxin <=> 2-C-Methyl-D-erythritol 2,4-cyclodiphosphate + Reduced flavodoxin (R10859, EC 1.17.7.3). Catalysed by (E)-4-hydroxy-3-methylbut-2-enyl-diphosphate synthase: ispG.
7. 1-Hydroxy-2-methyl-2-butenyl 4-diphosphate <=> Isopentenyl diphosphate. 1-Hydroxy-2-methyl-2-butenyl 4-diphosphate + 2 Reduced ferredoxin + 2 H+ <=> Isopentenyl diphosphate + 2 Oxidized ferredoxin + H2O (R05884, EC 1.17.7.4). Catalysed by 4-hydroxy-3-methylbut-2-en-1-yl diphosphate reductase: ispH (CCORG_0512).
8. Isopentenyl diphosphate <=> Dimethylallyl diphosphate. Reaction R01123. No gene is listed for this step.

[Pimeloyl-ACP biosynthesis, BioC-BioH pathway, malonyl-ACP => pimeloyl-ACP (module M00572, partly present)]
1. Malonyl-[acyl-carrier protein] <=> Malonyl-[acp] methyl ester. Reaction R09543. No gene is listed for this step.
2. Malonyl-[acp] methyl ester <=> 3-Ketoglutaryl-[acp] methyl ester. Malonyl-[acp] methyl ester + Malonyl-[acyl-carrier protein] <=> 3-Ketoglutaryl-[acp] methyl ester + CO2 + Acyl-carrier protein (R10115, EC 2.3.1.179). Catalysed by 3-oxoacyl-[acyl-carrier-protein] synthase II: fabF.
3. 3-Ketoglutaryl-[acp] methyl ester <=> 3-Hydroxyglutaryl-[acp] methyl ester. 3-Ketoglutaryl-[acp] methyl ester + NADPH + H+ <=> 3-Hydroxyglutaryl-[acp] methyl ester + NADP+ (R10116, EC 1.1.1.100). Catalysed by 3-oxoacyl-[acyl-carrier protein] reductase: fabG.
4. 3-Hydroxyglutaryl-[acp] methyl ester <=> Enoylglutaryl-[acp] methyl ester. 3-Hydroxyglutaryl-[acp] methyl ester <=> Enoylglutaryl-[acp] methyl ester + H2O (R10117, EC 4.2.1.59). Catalysed by 3-hydroxyacyl-[acyl-carrier-protein] dehydratase: fabZ.
5. Enoylglutaryl-[acp] methyl ester <=> Glutaryl-[acp] methyl ester. Enoylglutaryl-[acp] methyl ester + NADPH + H+ <=> Glutaryl-[acp] methyl ester + NADP+ (R10118, EC 1.3.1.10). Catalysed by enoyl-[acyl-carrier protein] reductase I: fabI.
6. Glutaryl-[acp] methyl ester <=> 3-Ketopimeloyl-[acp] methyl ester. Glutaryl-[acp] methyl ester + Malonyl-[acyl-carrier protein] <=> 3-Ketopimeloyl-[acp] methyl ester + CO2 + Acyl-carrier protein (R10119, EC 2.3.1.179). Catalysed by 3-oxoacyl-[acyl-carrier-protein] synthase II: fabF.
7. 3-Ketopimeloyl-[acp] methyl ester <=> 3-Hydroxypimeloyl-[acp] methyl ester. 3-Ketopimeloyl-[acp] methyl ester + NADPH + H+ <=> 3-Hydroxypimeloyl-[acp] methyl ester + NADP+ (R10120, EC 1.1.1.100). Catalysed by 3-oxoacyl-[acyl-carrier protein] reductase: fabG.
8. 3-Hydroxypimeloyl-[acp] methyl ester <=> Enoylpimeloyl-[acp] methyl ester. 3-Hydroxypimeloyl-[acp] methyl ester <=> Enoylpimeloyl-[acp] methyl ester + H2O (R10121, EC 4.2.1.59). Catalysed by 3-hydroxyacyl-[acyl-carrier-protein] dehydratase: fabZ.
9. Enoylpimeloyl-[acp] methyl ester <=> Pimeloyl-[acyl-carrier protein] methyl ester. Enoylpimeloyl-[acp] methyl ester + NADPH + H+ <=> Pimeloyl-[acyl-carrier protein] methyl ester + NADP+ (R10122, EC 1.3.1.10). Catalysed by enoyl-[acyl-carrier protein] reductase I: fabI.
10. Pimeloyl-[acyl-carrier protein] methyl ester <=> Pimeloyl-[acyl-carrier protein]. Reaction R09725. No gene is listed for this step.

[Heme biosynthesis, bacteria, glutamyl-tRNA => coproporphyrin III => heme (module M00926, partly present)]
1. L-Glutamyl-tRNA(Glu) <=> (S)-4-Amino-5-oxopentanoate. Reaction R04109 (hemA), as in step 2 of module M00121.
2. (S)-4-Amino-5-oxopentanoate <=> 5-Aminolevulinate. Reaction R02272 (hemL), as in step 3 of module M00121.
3. 5-Aminolevulinate <=> Porphobilinogen. Reaction R00036 (hemB), as in step 4 of module M00121.
4. Porphobilinogen <=> Hydroxymethylbilane. Reaction R00084 (hemC), as in step 5 of module M00121.
5. Hydroxymethylbilane <=> Uroporphyrinogen III. Reaction R03165 (hemD), as in step 6 of module M00121.
6. Uroporphyrinogen III <=> Coproporphyrinogen III. Reaction R03197 (hemE), as in step 7 of module M00121.
7. Coproporphyrinogen III <=> Coproporphyrin III. Coproporphyrinogen III + 3 Oxygen <=> Coproporphyrin III + 3 Hydrogen peroxide (R04178, EC 1.3.3.15). Catalysed by protoporphyrinogen/coproporphyrinogen III oxidase: hemG.
8. Coproporphyrin III <=> Fe-coproporphyrin III. Fe-coproporphyrin III + 2 H+ <=> Coproporphyrin III + Fe2+ (R11329, EC 4.99.1.9). Catalysed by protoporphyrin/coproporphyrin ferrochelatase: hemH.
9. Fe-coproporphyrin III <=> Heme. Reaction R11522. No gene is listed for this step.

[Thiamine biosynthesis, prokaryotes, AIR (+ DXP/tyrosine) => TMP/TPP (module M00127, partly present)]
1. Sulfur-carrier protein <=> Adenylyl-[sulfur-carrier protein]. Sulfur-carrier protein + ATP <=> Adenylyl-[sulfur-carrier protein] + Diphosphate (R07459, EC 2.7.7.73). Catalysed by sulfur carrier protein ThiS adenylyltransferase: thiF (CCORG_0922).
2. Adenylyl-[sulfur-carrier protein] <=> Thiocarboxy-[sulfur-carrier protein]. Reaction R07461. No gene is listed for this step.
3. New starting compound: L-Tyrosine <=> Iminoglycine. L-Tyrosine + S-Adenosyl-L-methionine + Reduced acceptor <=> Iminoglycine + 4-Cresol + 5'-Deoxyadenosine + L-Methionine + Acceptor (R10246, EC 4.1.99.19). Catalysed by 2-iminoacetate synthase: thiH (CCORG_0924).
4. 1-Deoxy-D-xylulose 5-phosphate + Iminoglycine + Thiocarboxy-[sulfur-carrier protein] <=> 2-[(2R,5Z)-2-Carboxy-4-methylthiazol-5(2H)-ylidene]ethyl phosphate. 1-Deoxy-D-xylulose 5-phosphate + Iminoglycine + Thiocarboxy-[sulfur-carrier protein] <=> 2-[(2R,5Z)-2-Carboxy-4-methylthiazol-5(2H)-ylidene]ethyl phosphate + Sulfur-carrier protein + 2 H2O (R10247, EC 2.8.1.10). Catalysed by thiazole synthase: thiG (CCORG_0923).
5. 2-[(2R,5Z)-2-Carboxy-4-methylthiazol-5(2H)-ylidene]ethyl phosphate <=> 2-(2-Carboxy-4-methylthiazol-5-yl)ethyl phosphate. Reaction R09977. No gene is listed for this step.
6. New starting compound: Aminoimidazole ribotide <=> 4-Amino-2-methyl-5-(phosphooxymethyl)pyrimidine. Reaction R03472. No gene is listed for this step.
7. 4-Amino-2-methyl-5-(phosphooxymethyl)pyrimidine <=> 4-Amino-5-hydroxymethyl-2-methylpyrimidine diphosphate. Reaction R04509 (CCORG_1278, thiD), as in step 3 of module M00899.
8. 4-Amino-5-hydroxymethyl-2-methylpyrimidine diphosphate + 2-(2-Carboxy-4-methylthiazol-5-yl)ethyl phosphate <=> Thiamin monophosphate. 4-Amino-5-hydroxymethyl-2-methylpyrimidine diphosphate + 2-(2-Carboxy-4-methylthiazol-5-yl)ethyl phosphate <=> Thiamin monophosphate + Diphosphate + CO2 (R10712, EC 2.5.1.3). Catalysed by thiamine-phosphate pyrophosphorylase: thiE, CCORG_0925.
9. Thiamin monophosphate <=> Thiamin diphosphate. ATP + Thiamin monophosphate <=> ADP + Thiamin diphosphate (R00617, EC 2.7.4.16). Catalysed by thiamine-monophosphate kinase: thiL (CCORG_0622).

[De novo pyrimidine biosynthesis, glutamine (+ PRPP) => UMP (module M00051, partly present)]
1. L-Glutamine <=> Carbamoyl phosphate. 2 ATP + L-Glutamine + HCO3- + H2O <=> 2 ADP + Orthophosphate + L-Glutamate + Carbamoyl phosphate (R00575, EC 6.3.5.5). Catalysed by carbamoyl-phosphate synthase large subunit: carB (CCORG_0149).
2. Carbamoyl phosphate <=> N-Carbamoyl-L-aspartate. Carbamoyl phosphate + L-Aspartate <=> Orthophosphate + N-Carbamoyl-L-aspartate (R01397, EC 2.1.3.2). Catalysed by aspartate carbamoyltransferase catalytic subunit: pyrB (CCORG_1376).
3. N-Carbamoyl-L-aspartate <=> (S)-Dihydroorotate. (S)-Dihydroorotate + H2O <=> N-Carbamoyl-L-aspartate (R01993, EC 3.5.2.3). Catalysed by dihydroorotase: pyrC2 (CCORG_1375).
4. (S)-Dihydroorotate <=> Orotate. (S)-Dihydroorotate + Quinone <=> Orotate + Hydroquinone (R01868, EC 1.3.5.2). Catalysed by dihydroorotate dehydrogenase: pyrD (CCORG_0777).
5. Orotate + 5-Phospho-alpha-D-ribose 1-diphosphate <=> Orotidine 5'-phosphate. Orotidine 5'-phosphate + Diphosphate <=> Orotate + 5-Phospho-alpha-D-ribose 1-diphosphate (R01870, EC 2.4.2.10). Catalysed by orotate phosphoribosyltransferase: pyrE (CCORG_1665).
6. Orotidine 5'-phosphate <=> UMP. Orotidine 5'-phosphate <=> UMP + CO2 (R00965, EC 4.1.1.23). Catalysed by orotidine-5'-phosphate decarboxylase: pyrF (CCORG_0331).

[Pyrimidine deoxyribonucleotide biosynthesis, UDP => dTTP (module M00938, partly present)]
1. UDP <=> dUDP. Reaction R02018 (nrdA, nrdB), as in step 7 of module M00053.
2. dUDP <=> dUTP. Reaction R02331 (ndk), as in step 8 of module M00053.
3. dUTP <=> dUMP. Reaction R02100. No gene is listed for this step.
4. dUMP <=> dTMP. 5,10-Methylenetetrahydrofolate + dUMP + NADPH + H+ <=> Tetrahydrofolate + dTMP + NADP+ (R06613, EC 2.1.1.148). Catalysed by thymidylate synthase (FAD): thyX (CCORG_1682).
5. dTMP <=> dTDP. ATP + dTMP <=> ADP + dTDP (R02094, EC 2.7.4.9). Catalysed by dTMP kinase: tmk (CCORG_0853).
6. dTDP <=> dTTP. ATP + dTDP <=> ADP + dTTP (R02093, EC 2.7.4.6). Catalysed by nucleoside-diphosphate kinase: ndk.

[Pantothenate biosynthesis, valine/L-aspartate => pantothenate (module M00119, partly present)]
1. L-Valine <=> 3-Methyl-2-oxobutanoic acid. Reaction R01214 (ilvE), as in step 5 of module M00019.
2. 3-Methyl-2-oxobutanoic acid <=> 2-Dehydropantoate. 5,10-Methylenetetrahydrofolate + 3-Methyl-2-oxobutanoic acid + H2O <=> Tetrahydrofolate + 2-Dehydropantoate (R01226, EC 2.1.2.11). Catalysed by 3-methyl-2-oxobutanoate hydroxymethyltransferase: panB (CCORG_1265).
3. 2-Dehydropantoate <=> (R)-Pantoate. Reaction R02472. No gene is listed for this step.
4. New starting compound: L-Aspartate <=> beta-Alanine. L-Aspartate <=> beta-Alanine + CO2 (R00489, EC 4.1.1.11). Catalysed by aspartate 1-decarboxylase: panD (CCORG_1608).
5. (R)-Pantoate + beta-Alanine <=> Pantothenate. ATP + (R)-Pantoate + beta-Alanine <=> AMP + Diphosphate + Pantothenate (R02473, EC 6.3.2.1). Catalysed by pantoate--beta-alanine ligase: panC (CCORG_0257).

[Adenine ribonucleotide degradation, AMP => Urate (module M00958, partly present)]
1. AMP <=> IMP. Reaction R00181. No gene is listed for this step.
2. IMP <=> Inosine. IMP + H2O <=> Inosine + Orthophosphate (R01126, EC 3.1.3.5). Catalysed by 5'/3'-nucleotidase: umpG (CCORG_0179).
3. From the substrate of step 1: AMP <=> Adenosine. AMP + H2O <=> Adenosine + Orthophosphate (R00183, EC 3.1.3.5). Catalysed by 5'/3'-nucleotidase: umpG.
4. Adenosine <=> Inosine. Adenosine + H2O <=> Inosine + Ammonia (R01560, EC 3.5.4.4). Catalysed by purine-nucleoside/S-methyl-5'-thioadenosine phosphorylase / adenosine deaminase: CCORG_0370.
5. Inosine <=> Hypoxanthine. Inosine + Orthophosphate <=> Hypoxanthine + alpha-D-Ribose 1-phosphate (R01863, EC 2.4.2.1). Catalysed by purine-nucleoside/S-methyl-5'-thioadenosine phosphorylase / adenosine deaminase: CCORG_0370.
6. Hypoxanthine <=> Xanthine. Reaction R01768 or R01769. No gene is listed for this step.
7. Xanthine <=> Urate. Reaction R02103 or R02107. No gene is listed for this step.

[Tyrosine biosynthesis, chorismate => HPP => tyrosine (module M00025, partly present)]
1. Chorismate <=> Prephenate (R01715, EC 5.4.99.5). Catalysed by chorismate mutase / prephenate dehydratase: pheA (CCORG_0191).
2. Prephenate <=> 3-(4-Hydroxyphenyl)pyruvate. Prephenate + NAD+ <=> 3-(4-Hydroxyphenyl)pyruvate + CO2 + NADH + H+ (R01728, EC 1.3.1.12). Catalysed by prephenate dehydrogenase: tyrA (CCORG_0411).
3. 3-(4-Hydroxyphenyl)pyruvate <=> L-Tyrosine. L-Tyrosine + 2-Oxoglutarate <=> 3-(4-Hydroxyphenyl)pyruvate + L-Glutamate (R00734, EC 2.6.1.1, 2.6.1.9). Catalysed by aspartate aminotransferase: aspB (CCORG_0849); histidinol-phosphate aminotransferase: hisC.

[C10-C20 isoprenoid biosynthesis, bacteria (module M00364, partly present)]
1. Dimethylallyl diphosphate + Isopentenyl diphosphate <=> Geranyl diphosphate. Dimethylallyl diphosphate + Isopentenyl diphosphate <=> Diphosphate + Geranyl diphosphate (R01658, EC 2.5.1.1). Catalysed by geranylgeranyl diphosphate synthase, type II: ispA (CCORG_1606).
2. Geranyl diphosphate + Isopentenyl diphosphate <=> trans,trans-Farnesyl diphosphate. Geranyl diphosphate + Isopentenyl diphosphate <=> Diphosphate + trans,trans-Farnesyl diphosphate (R02003, EC 2.5.1.10). Catalysed by geranylgeranyl diphosphate synthase, type II: ispA.
3. trans,trans-Farnesyl diphosphate + Isopentenyl diphosphate <=> Geranylgeranyl diphosphate. trans,trans-Farnesyl diphosphate + Isopentenyl diphosphate <=> Diphosphate + Geranylgeranyl diphosphate (R02061, EC 2.5.1.29). Catalysed by geranylgeranyl diphosphate synthase, type II: ispA.

[C1-unit interconversion, prokaryotes (module M00140, partly present)]
1. Tetrahydrofolate <=> 5,10-Methylenetetrahydrofolate. 5,10-Methylenetetrahydrofolate + Glycine + H2O <=> Tetrahydrofolate + L-Serine (R00945, EC 2.1.2.1). Catalysed by glycine hydroxymethyltransferase: glyA (CCORG_0264).
2. 5,10-Methylenetetrahydrofolate <=> 5,10-Methenyltetrahydrofolate. 5,10-Methylenetetrahydrofolate + NADP+ <=> 5,10-Methenyltetrahydrofolate + NADPH (R01220, EC 1.5.1.5). Catalysed by methylenetetrahydrofolate dehydrogenase (NADP+) / methenyltetrahydrofolate cyclohydrolase: folD (CCORG_1096).
3. 5,10-Methenyltetrahydrofolate <=> 10-Formyltetrahydrofolate. 5,10-Methenyltetrahydrofolate + H2O <=> 10-Formyltetrahydrofolate + H+ (R01655, EC 3.5.4.9). Catalysed by methylenetetrahydrofolate dehydrogenase (NADP+) / methenyltetrahydrofolate cyclohydrolase: folD.
4. 10-Formyltetrahydrofolate <=> Tetrahydrofolate. Reaction R00943. No gene is listed for this step.

[Isoleucine biosynthesis, pyruvate => 2-oxobutanoate (module M00535, partly present)]
1. Pyruvate <=> (R)-2-Methylmalate. Reaction R07399. No gene is listed for this step.
2. (R)-2-Methylmalate <=> 2-Methylmaleate. (R)-2-Methylmalate <=> 2-Methylmaleate + H2O (R03896, EC 4.2.1.35). Catalysed by 3-isopropylmalate/(R)-2-methylmalate dehydratase large subunit: leuC; 3-isopropylmalate/(R)-2-methylmalate dehydratase small subunit: leuD.
3. 2-Methylmaleate <=> D-erythro-3-Methylmalate. 2-Methylmaleate + H2O <=> D-erythro-3-Methylmalate (R03898, EC 4.2.1.35). Catalysed by 3-isopropylmalate/(R)-2-methylmalate dehydratase large subunit: leuC; 3-isopropylmalate/(R)-2-methylmalate dehydratase small subunit: leuD.
4. D-erythro-3-Methylmalate <=> 2-Oxobutanoate. 2-Oxobutanoate + CO2 + NADH + H+ <=> D-erythro-3-Methylmalate + NAD+ (R00994, EC 1.1.1.85). Catalysed by 3-isopropylmalate dehydrogenase: leuB.

[UDP-Glc biosynthesis, Glc => UDP-Glc (module M00549, partly present)]
1. alpha-D-Glucose <=> alpha-D-Glucose 6-phosphate. Reaction R01786 or R02189. No gene is listed for this step.
2. alpha-D-Glucose 6-phosphate <=> D-Glucose 1-phosphate. D-Glucose 1-phosphate <=> alpha-D-Glucose 6-phosphate (R00959, EC 5.4.2.2). Catalysed by phosphomannomutase / phosphoglucomutase: CCORG_1185.
3. D-Glucose 1-phosphate <=> UDP-glucose. UTP + D-Glucose 1-phosphate <=> Diphosphate + UDP-glucose (R00289, EC 2.7.7.9). Catalysed by UTP--glucose-1-phosphate uridylyltransferase: galU (CCORG_1304).

[Guanine ribonucleotide degradation, GMP => Urate (module M00959, partly present)]
1. GMP <=> Guanosine. GMP + H2O <=> Guanosine + Orthophosphate (R01227, EC 3.1.3.5). Catalysed by 5'/3'-nucleotidase: umpG.
2. Guanosine <=> Guanine. Guanosine + Orthophosphate <=> Guanine + alpha-D-Ribose 1-phosphate (R02147, EC 2.4.2.1). Catalysed by purine-nucleoside/S-methyl-5'-thioadenosine phosphorylase / adenosine deaminase: CCORG_0370.
3. Guanine <=> Xanthine. Reaction R01676. No gene is listed for this step.
4. Xanthine <=> Urate. Reaction R02103 or R02107. No gene is listed for this step.

[GDP-DDmanHep biosynthesis, sedoheptulose-7P => GDP-DDmanHep (module M01028, partly present)]
1. Sedoheptulose 7-phosphate <=> D-glycero-alpha-D-manno-Heptose 7-phosphate (R09769, EC 5.3.1.28). Catalysed by D-sedoheptulose 7-phosphate isomerase: gmhA.
2. D-glycero-alpha-D-manno-Heptose 7-phosphate <=> D-glycero-alpha-D-manno-Heptose 1,7-bisphosphate. Reaction R09770. No gene is listed for this step.
3. D-glycero-alpha-D-manno-Heptose 1,7-bisphosphate <=> D-glycero-alpha-D-manno-Heptose 1-phosphate. D-glycero-alpha-D-manno-Heptose 1,7-bisphosphate + H2O <=> D-glycero-alpha-D-manno-Heptose 1-phosphate + Orthophosphate (R09771, EC 3.1.3.83). Catalysed by D-glycero-D-manno-heptose 1,7-bisphosphate phosphatase: gmhB.
4. D-glycero-alpha-D-manno-Heptose 1-phosphate <=> GDP-D-glycero-alpha-D-manno-heptose. Reaction R09772. No gene is listed for this step.

[Further reactions]
* 3-Oxopropanoate <=> 3-Hydroxypropanoate. 3-Hydroxypropanoate + NADP+ <=> 3-Oxopropanoate + NADPH + H+ (R09289, EC 1.1.1.-). Catalysed by 3-hydroxy acid dehydrogenase / malonic semialdehyde reductase: CCORG_0956.
* 2-Hydroxymuconate <=> gamma-Oxalocrotonate (R03966, EC 5.3.2.6). Catalysed by 4-oxalocrotonate tautomerase: CCORG_0141.
* 2-Hydroxy-5-methyl-cis,cis-muconate <=> 2-Oxo-5-methyl-cis-muconate (R05389, EC 5.3.2.6). Catalysed by 4-oxalocrotonate tautomerase: CCORG_0141.
